Propanoate metabolism - Acidithiobacillus caldus SM-1
KEGG pathway acu00640
Organism: Acidithiobacillus caldus SM-1 (Prokaryotes > Bacteria > other Pseudomonadota > Acidithiobacillus)
The steps and any description are KEGG's general ones. This genome's genes are matched to them by orthology.
Class: Metabolism > Carbohydrate metabolism

Reactions:
Oxaloacetate + Propanoyl-CoA <=> 2-Methylcitrate. 2-Methylcitrate + CoA <=> Propanoyl-CoA + Oxaloacetate + H2O (R00931, EC 2.3.3.5). Catalysed by 2-methylcitrate synthase: Atc_0272.
(Z)-But-2-ene-1,2,3-tricarboxylate <=> (2S,3R)-3-Hydroxybutane-1,2,3-tricarboxylate. (2S,3R)-3-Hydroxybutane-1,2,3-tricarboxylate <=> (Z)-But-2-ene-1,2,3-tricarboxylate + H2O (R04425, EC 4.2.1.99). Catalysed by aconitate hydratase A / 2-methylisocitrate dehydratase: Atc_2441.
Propanoyl-CoA <=> Propionyladenylate. Propionyladenylate + CoA <=> AMP + Propanoyl-CoA (R00926, EC 6.2.1.1). Catalysed by acetyl-CoA synthetase: Atc_1528.
Propionyladenylate <=> Propanoate. ATP + Propanoate <=> Diphosphate + Propionyladenylate (R01354, EC 6.2.1.1). Catalysed by acetyl-CoA synthetase: Atc_1528.
Enzyme N6-(dihydrolipoyl)lysine => Enzyme N6-(lipoyl)lysine. Enzyme N6-(dihydrolipoyl)lysine + NAD+ <=> Enzyme N6-(lipoyl)lysine + NADH + H+ (R07618, EC 1.8.1.4). Catalysed by dihydrolipoyl dehydrogenase: Atc_0278, Atc_1002, Atc_2277.
Propanoate <=> Propanoyl phosphate. ATP + Propanoate <=> ADP + Propanoyl phosphate (R01353, EC 2.7.2.1). Catalysed by acetate kinase: Atc_1324.
3-Oxopropanoate <=> beta-Alanine. L-Alanine + 3-Oxopropanoate <=> Pyruvate + beta-Alanine (R00907, EC 2.6.1.18). Catalysed by beta-alanine--pyruvate transaminase: Atc_m210.
Acetyl-CoA => Malonyl-CoA. ATP + Acetyl-CoA + HCO3- <=> ADP + Orthophosphate + Malonyl-CoA (R00742, EC 6.4.1.2). Catalysed by acetyl-CoA carboxylase, biotin carboxylase subunit: Atc_2872; acetyl-CoA carboxylase carboxyl transferase subunit alpha: Atc_0859; acetyl-CoA carboxylase carboxyl transferase subunit beta: Atc_2170; acetyl-CoA carboxylase biotin carboxyl carrier protein: Atc_2873.
Succinate <=> Succinyl-CoA. ATP + Succinate + CoA <=> ADP + Orthophosphate + Succinyl-CoA (R00405, EC 6.2.1.5). Catalysed by succinyl-CoA synthetase alpha subunit: Atc_2437; succinyl-CoA synthetase beta subunit: Atc_2439.
Methylglyoxal => Hydroxyacetone. Methylglyoxal + NADPH + H+ <=> Hydroxyacetone + NADP+ (R02528, EC 1.1.1.-). Catalysed by NADP-dependent alcohol dehydrogenase: Atc_0693.
